# Cardiolipin Biosynthesis CL(22:5(7Z,10Z,13Z,16Z,19Z)/18:4(6Z,9Z,12Z,15Z)/18:1(9Z)/22:6(4Z,7Z,10Z,13Z,16Z,19Z)) (SMP0708901)

Organism: Rattus norvegicus
Category: Metabolite Pathway / Metabolic

## Summary
Cardiolipin (CL) is an important component of the inner mitochondrial membrane where it constitutes about 20% of the total lipid composition. It is essential for the optimal function of numerous enzymes that are involved in mitochondrial energy metabolism (Wikipedia). Cardiolipin biosynthesis occurs mainly in the mitochondria, but there also exists an alternative synthesis route for CDP-diacylglycerol that takes place in the endoplasmic reticulum. This second route may supplement this pathway. All membrane-localized enzymes are coloured dark green in the image. First, dihydroxyacetone phosphate (or glycerone phosphate) from glycolysis is used by the cytosolic enzyme glycerol-3-phosphate dehydrogenase [NAD(+)] to synthesize sn-glycerol 3-phosphate. Second, the mitochondrial outer membrane enzyme glycerol-3-phosphate acyltransferase esterifies an acyl-group to the sn-1 position of sn-glycerol 3-phosphate to form 1-acyl-sn-glycerol 3-phosphate (lysophosphatidic acid or LPA). Third, the enzyme 1-acyl-sn-glycerol-3-phosphate acyltransferase converts LPA into phosphatidic acid (PA or 1,2-diacyl-sn-glycerol 3-phosphate) by esterifying an acyl-group to the sn-2 position of the glycerol backbone. PA is then transferred to the inner mitochondrial membrane to continue cardiolipin synthesis. Fourth, magnesium-dependent phosphatidate cytidylyltransferase catalyzes the conversion of PA into CDP-diacylglycerol. Fifth, CDP-diacylglycerol--glycerol-3-phosphate 3-phosphatidyltransferase synthesizes phosphatidylglycerophosphate (PGP). Sixth, phosphatidylglycerophosphatase and protein-tyrosine phosphatase dephosphorylates PGP to form phosphatidylglycerol (PG). Last, cardiolipin synthase catalyzes the synthesis of cardiolipin by transferring a phosphatidyl group from a second CDP-diacylglycerol to PG. It requires a divalent metal cation cofactor.

## References
PMID 15057822, PMID 22673903, PMID 15489334, PMID 15632090